Fatty acid elongation in Lacticaseibacillus paracasei subsp. paracasei ATCC 25302 = DSM 5622 = JCM 8130
Subsystem of Lactobacillus paracasei subsp. paracasei ATCC 25302 (Tjmoutinho/Lactobacillus), a genome-scale metabolic model of Lacticaseibacillus paracasei subsp. paracasei ATCC 25302 = DSM 5622 = JCM 8130. It holds 6 reactions and 1 gene.
The model file names no subsystems; reactions are grouped by the subsystem or pathway that their identifiers have in BiGG, VMH, KEGG or MetaCyc, so a group may be only a fragment of its pathway.

reaction | equation | compartment | EC | gene rule | PMID
Hexanoyl-CoA:acetyl-CoA C-acyltransferase | Acetyl-CoA + Hexanoyl-CoA <-> CoA + 3-Oxooctanoyl-CoA | cytosol | 2.3.1.16 | 525337_._3_._peg_._707 | -
Octanoyl-CoA:acetyl-CoA C-acyltransferase | Acetyl-CoA + Octanoyl-CoA <-> CoA + 3-Oxodecanoyl-CoA | cytosol | 2.3.1.16 | 525337_._3_._peg_._707 | -
myristoyl-CoA:acetylCoA C-myristoyltransferase | Acetyl-CoA + Myristoyl-CoA <-> CoA + 3-Oxopalmitoyl-CoA | cytosol | 2.3.1.155, 2.3.1.16 | 525337_._3_._peg_._707 | -
Decanoyl-CoA:acetyl-CoA C-acyltransferase | Acetyl-CoA + Decanoyl-CoA <-> CoA + 3-Oxododecanoyl-CoA | cytosol | 2.3.1.16 | 525337_._3_._peg_._707 | -
butanoyl-CoA:acetyl-CoA C-butanoyltransferase | Acetyl-CoA + Butyryl-CoA <-> CoA + 3-Oxohexanoyl-CoA | cytosol | 2.3.1.16, 2.3.1.9 | 525337_._3_._peg_._707 or 525337_._3_._peg_._707 | -
Lauroyl-CoA:acetyl-CoA C-acyltransferase | Acetyl-CoA + Lauroyl-CoA <-> CoA + 3-Oxotetradecanoyl-CoA | cytosol | 2.3.1.16 | 525337_._3_._peg_._707 | -